SRR9275562.asm1 (Gibbons-Lab/2021_microbiome_course_data): Metabolite Repair
Organism: an organism or community that the file does not name
8 reactions and 1 gene.
The model file names no subsystems; reactions are grouped by the subsystem or pathway that their identifiers have in BiGG, VMH, KEGG or MetaCyc, so a group may be only a fragment of its pathway.

1. NADH hydratase (NADHHR)
   H2O + NADH -> (R)-NADHX  (cytosol)
   Genes: k141_28_17 (can also be spontaneous)

2. NADHX epimerase (NADHXE)
   Adenosine 5'-(3-{5-[(2S)-5-carbamoyl-2-hydroxy-3,4-dihydropyridin-1-yl]-5-deoxy-?-D-ribofuranosyl} dihydrogen diphosphate) <-> (R)-NADHX  (cytosol)

3. NADH hydratase (NADHHS)
   H2O + NADH -> Adenosine 5'-(3-{5-[(2S)-5-carbamoyl-2-hydroxy-3,4-dihydropyridin-1-yl]-5-deoxy-?-D-ribofuranosyl} dihydrogen diphosphate)  (cytosol)
   Genes: k141_28_17 (can also be spontaneous)

4. NADHX dehydratase (NADHXD)
   ADP + Adenosine 5'-(3-{5-[(2S)-5-carbamoyl-2-hydroxy-3,4-dihydropyridin-1-yl]-5-deoxy-?-D-ribofuranosyl} dihydrogen diphosphate) -> AMP + H+ + NADH + Phosphate  (cytosol)

5. NADPH hydratase (NADPHHR)
   H2O + NADPH -> (R)-NADPHX  (cytosol)
   Genes: k141_28_17 (can also be spontaneous)

6. NADPHX epimerase (NADPHXE)
   (R)-NADPHX <-> (S)-NADPHX  (cytosol)

7. NADPHX dehydratase (NADPHXD)
   ADP + (S)-NADPHX -> AMP + H+ + NADPH + Phosphate  (cytosol)

8. NADPH hydratase (NADPHHS)
   H2O + NADPH -> (S)-NADPHX  (cytosol)
   Genes: k141_28_17 (can also be spontaneous)